Cardiolipin Biosynthesis CL(18:0/18:1(11Z)/18:3(9Z,12Z,15Z)/20:4(8Z,11Z,14Z,17Z)) (SMP0084553, PW085571)

Organism: Caenorhabditis elegans
Category: Metabolic

Summary:
Cardiolipin (CL) is an important component of the inner mitochondrial membrane where it constitutes about 20% of the total lipid composition. It is essential for the optimal function of numerous enzymes that are involved in mitochondrial energy metabolism (Wikipedia). Cardiolipin biosynthesis occurs mainly in the mitochondria, but there also exists an alternative synthesis route for CDP-diacylglycerol that takes place in the endoplasmic reticulum. This second route may supplement this pathway. All membrane-localized enzymes are coloured dark green in the image. First, dihydroxyacetone phosphate (or glycerone phosphate) from glycolysis is used by the cytosolic enzyme glycerol-3-phosphate dehydrogenase [NAD(+)] to synthesize sn-glycerol 3-phosphate. Second, the mitochondrial outer membrane enzyme glycerol-3-phosphate acyltransferase esterifies an acyl-group to the sn-1 position of sn-glycerol 3-phosphate to form 1-acyl-sn-glycerol 3-phosphate (lysophosphatidic acid or LPA). Third, the enzyme 1-acyl-sn-glycerol-3-phosphate acyltransferase converts LPA into phosphatidic acid (PA or 1,2-diacyl-sn-glycerol 3-phosphate) by esterifying an acyl-group to the sn-2 position of the glycerol backbone. PA is then transferred to the inner mitochondrial membrane to continue cardiolipin synthesis. Fourth, magnesium-dependent phosphatidate cytidylyltransferase catalyzes the conversion of PA into CDP-diacylglycerol. Fifth, CDP-diacylglycerol--glycerol-3-phosphate 3-phosphatidyltransferase synthesizes phosphatidylglycerophosphate (PGP). Sixth, phosphatidylglycerophosphatase and protein-tyrosine phosphatase dephosphorylates PGP to form phosphatidylglycerol (PG). Last, cardiolipin synthase catalyzes the synthesis of cardiolipin by transferring a phosphatidyl group from a second CDP-diacylglycerol to PG.

Reactions and transport:
1. NADH + Dihydroxyacetone phosphate + Hydrogen Ion => NAD + Glycerol 3-phosphate; catalysed by Glycerol-3-phosphate dehydrogenase [NAD(+)], cytoplasmic (gpdh-2)
2. Stearoyl-CoA + Glycerol 3-phosphate => Coenzyme A + LPA(18:0/0:0); catalysed by Probable glycerol-3-phosphate acyltransferase, mitochondrial (acl-6)
3. LPA(18:0/0:0) + cis-Vaccenoyl-CoA => Coenzyme A + PA(18:0/18:1(11Z)); catalysed by Putative 1-acyl-sn-glycerol-3-phosphate acyltransferase acl-1 (acl-1)
4. Transport: PA(18:0/18:1(11Z)) [Mitochondrial Outer Membrane] => PA(18:0/18:1(11Z)) [Mitochondrial Inner Membrane]
5. Cytidine triphosphate + PA(18:0/18:1(11Z)) => CDP-DG(18:0/18:1(11Z)) + Pyrophosphate; catalysed by Phosphatidate cytidylyltransferase (cdgs-1); EC 2.7.7.41
6. CDP-DG(18:0/18:1(11Z)) + Glycerol 3-phosphate => Cytidine monophosphate + PGP(18:0/18:1(11Z)); catalysed by CDP-diacylglycerol--glycerol-3-phosphate 3-phosphatidyltransferase (pgs-1); EC 2.7.8.5
7. Water + PGP(18:0/18:1(11Z)) => PG(18:0/18:1(11Z)) + Phosphate; catalysed by Uncharacterized protein (F13D11.3)
8. CDP-DG(18:3(9Z,12Z,15Z)/20:4(8Z,11Z,14Z,17Z)) + PG(18:0/18:1(11Z)) => Cytidine monophosphate + CL(18:0/18:1(11Z)/18:3(9Z,12Z,15Z)/20:4(8Z,11Z,14Z,17Z)); catalysed by Probable cardiolipin synthase (CMP-forming) (crls-1)

Linked pathways:
Glycolysis via Dihydroxyacetone phosphate

Proteins:
Probable glycerol-3-phosphate dehydrogenase 2 (gpdh-2, P34517); Probable cardiolipin synthase (CMP-forming) (crls-1, O01916); Uncharacterized protein (F13D11.3, Q19388); CDP-diacylglycerol--glycerol-3-phosphate 3-phosphatidyltransferase (pgs-1, Q9BL79); Phosphatidate cytidylyltransferase (cdgs-1, P53439); Putative 1-acyl-sn-glycerol-3-phosphate acyltransferase acl-1 (acl-1, Q93841); Probable glycerol-3-phosphate acyltransferase, mitochondrial (acl-6, Q22949)

Metabolites:
CDP-DG(18:0/18:1(11Z)); CDP-DG(18:3(9Z,12Z,15Z)/20:4(8Z,11Z,14Z,17Z)); CL(18:0/18:1(11Z)/18:3(9Z,12Z,15Z)/20:4(8Z,11Z,14Z,17Z)); Coenzyme A; Cytidine monophosphate; Cytidine triphosphate; Dihydroxyacetone phosphate; Glycerol 3-phosphate; Hydrogen Ion; LPA(18:0/0:0); NAD; NADH; PA(18:0/18:1(11Z)); PG(18:0/18:1(11Z)); PGP(18:0/18:1(11Z)); Phosphate; Pyrophosphate; Stearoyl-CoA; Water; cis-Vaccenoyl-CoA